S7_minglc_871_04-11-2021 (andreas-wagner-uzh/community-assembly-2022): Arginine and proline metabolism
Organism: an organism or community that the file does not name
16 reactions.
The model file names no subsystems; reactions are grouped by the subsystem or pathway that their identifiers have in BiGG, VMH, KEGG or MetaCyc, so a group may be only a fragment of its pathway.

reaction | equation | compartment | EC | gene rule | PMID
R00671: L-Ornithine ammonia-lyase(cyclizing) | Ornithine <=> NH3 + L-Proline | cytosol | - | - | -
R01248: L-Proline:NAD+ 5-oxidoreductase | NAD + L-Proline <=> NADH + H+ + 1pyr5c | cytosol | - | - | -
R05051: L-erythro-4-Hydroxyglutamate:NAD+ oxidoreductase | H2O + NAD + L-4-Hydroxyglutamatesemialdehyde => NADH + H+ + (2S,4R)-2-amino-4-hydroxypentanedioate | cytosol | - | - | -
R05052: L-erythro-4-Hydroxyglutamate:2-oxoglutarate aminotransferase | 2-Oxoglutarate + (2S,4R)-2-amino-4-hydroxypentanedioate => L-Glutamate + (2R)-2-hydroxy-4-oxopentanedioate | cytosol | - | - | -
R00667: L-Ornithine:2-oxo-acid aminotransferase | 2-Oxoglutarate + Ornithine <=> L-Glutamate + glu5sa | cytosol | - | - | -
R01990: 4-Guanidinobutanoate amidinohydrolase | H2O + 4-Guanidinobutanoate <=> urea + 4abut | cytosol | - | - | -
R01991: L-Histidine:4-aminobutanoate ligase (AMP-forming) | ATP + L-Histidine + 4abut <=> PPi + AMP + Homocarnosine | cytosol | - | - | -
R07420: rxn05129 | Phosphocreatine => Phosphate + Creatinine | cytosol | - | - | -
R00552: L-Arginine iminohydrolase | H2O + L-Arginine <=> NH3 + citr-L | cytosol | - | - | -
R01398: Carbamoyl-phosphate:L-ornithine carbamoyltransferase | Ornithine + cbp => Phosphate + citr-L | cytosol | - | - | -
R03249: rxn02326 | H2O + 1-Pyrroline-2-carboxylate => 2-Oxo-5-aminovalerate | cytosol | - | - | -
R00558: L-Arginine,NADPH:oxygen oxidoreductase (nitric-oxide-forming) | NADPH + O2 + L-Arginine + H+ => H2O + NADP + N-(omega)-Hydroxyarginine | cytosol | - | - | -
R00670: L-Ornithine carboxy-lyase | Ornithine => CO2 + Putrescine | cytosol | - | - | -
R08714: putrescine:pyruvate aminotransferase | Pyruvate + Putrescine => L-Alanine + 4-Aminobutanal | cytosol | - | - | -
R01416: Agmatine iminohydrolase | H2O + agm => NH3 + N-Carbamoylputrescine | cytosol | - | - | -
R03178: 2-oxo-5-Guanidinopentanoate carboxy-lyase | 2-Oxo-5-guanidinopentanoate => CO2 + 4-Guanidinobutanal | cytosol | - | - | -